Bacillus subtilis 168 iYO844; starch-helper test configuration (mifne/co-cultivation-metabolic-atlas): Anaplerotic Reactions
Organism: Bacillus subtilis subsp. subtilis str. 168
3 reactions and 3 genes.
The model file names no subsystems; reactions are grouped by the subsystem or pathway that their identifiers have in BiGG, VMH, KEGG or MetaCyc, so a group may be only a fragment of its pathway.

1. Malic enzyme (NADP), EC 1.1.1.40
   L-Malate + NADP+ -> CO2 + NADPH + Pyruvate  (cytosol)
   Genes: maeB

2. Inorganic diphosphatase, EC 3.6.1.1
   H2O + Diphosphate -> H+ + 2 Phosphate  (cytosol)
   Genes: ppaC

3. Phosphoenolpyruvate carboxykinase, EC 4.1.1.49
   ATP + Oxaloacetate -> ADP + CO2 + Phosphoenolpyruvate  (cytosol)
   Genes: pckA

Genes: maeB, ppaC, pckA